Exchange and demand reactions in Buchnera aphidicola str. Bp (Baizongia pistaciae)
Subsystem of KBase model GCF_000007725.1, a genome-scale metabolic model of Buchnera aphidicola str. Bp (Baizongia pistaciae). It holds 33 reactions.

Boundary reactions, extracellular space, leaves the system: CO2; Salicin; Sorbitol; Dulcose; D-Mannose; D-Mannitol; Sucrose; Maltose; Ursin; 4-Hydroxy-benzylalcohol; GLUM; PPi; TRHL; N-Acetyl-D-glucosamine; D-Fructose.

Boundary reactions, extracellular space, both ways: Co2+; Mg; Zn2+; Cl-; Mn2+; fe3; D-Glucose; NH3; Phosphate; Ca2+; K+; O2; H+; H2O; Sulfate; Cu2+.

Boundary reactions, cytosol, leaves the system: S-Adenosyl-4-methylthio-2-oxobutanoate; Biomass.